One subsystem of Lactobacillus fermentum Lf1 (Tjmoutinho/Lactobacillus), a genome-scale metabolic model of Limosilactobacillus fermentum Lf1: 7 reactions and 4 genes.
The model file names no subsystems; reactions are grouped by the subsystem or pathway that their identifiers have in BiGG, VMH, KEGG or MetaCyc, so a group may be only a fragment of its pathway.

1. N6-Acetyl-LL-2,6-diaminoheptanedioate amidohydrolase, EC 3.5.1.47
   H2O + N-acetyl-LL-2,6-diaminopimelate <=> Acetate + LL-2,6-Diaminopimelate  (cytosol)
   Genes: 1318629_._3_._peg_._779

2. LL-2,6-Diaminoheptanedioate 2-epimerase, EC 5.1.1.7
   LL-2,6-Diaminopimelate <=> meso-2,6-Diaminopimelate  (cytosol)
   Genes: 1318629_._3_._peg_._775

3. meso-2,6-diaminoheptanedioate carboxy-lyase (L-lysine-forming), EC 4.1.1.20
   H+ + meso-2,6-Diaminopimelate <=> CO2 + L-Lysine  (cytosol)
   Genes: 1318629_._3_._peg_._777

4. UDP-N-acetylmuramoyl-L-alanyl-D-glutamate:(L)-meso-2,6-diaminoheptanedioate gamma-ligase (ADP-forming), EC 6.3.2.13
   ATP + meso-2,6-Diaminopimelate + UDP-N-acetylmuramoyl-L-alanyl-D-glutamate => ADP + Phosphate + H+ + UDP-N-acetylmuramoyl-L-alanyl-D-gamma-glutamyl-meso-2-6-diaminopimelate  (cytosol)

5. UDP-N-acetylmuramoyl-L-alanyl-D-glutamyl-meso-2,6-diaminoheptanedioate:D-alanyl-D-alanine ligase(ADP-forming), EC 6.3.2.10, 6.3.2.15
   ATP + Ala-Ala + UDP-N-acetylmuramoyl-L-alanyl-D-gamma-glutamyl-meso-2-6-diaminopimelate => ADP + Phosphate + H+ + UDP-N-acetylmuramoyl-L-alanyl-D-glutamyl-6-carboxy-L-lysyl-D-alanyl- D-alanine  (cytosol)

6. rxn03012, EC 3.5.99.-
   L-2-Amino-6-oxopimelate => H2O + H+ + tetrahydrodipicolinate  (cytosol)

7. Acetyl-CoA:L-2,3,4,5-tetrahydrodipicolinate N2-acetyltransferase, EC 2.3.1.89
   H2O + Acetyl-CoA + tetrahydrodipicolinate <=> CoA + L-2-Acetamido-6-oxopimelate  (cytosol)
   Genes: 1318629_._3_._peg_._778

Genes: 1318629_._3_._peg_._778, 1318629_._3_._peg_._775, 1318629_._3_._peg_._779, 1318629_._3_._peg_._777

Subsystem: Lysine biosynthesis